Glucosinolate biosynthesis in Neisseria meningitidis
Subsystem of 487.517 (emmamglass/Bacterial_Pathogens_GENRE_Database), a genome-scale metabolic model of Neisseria meningitidis. It holds 6 reactions and 1 gene.
The model file names no subsystems; reactions are grouped by the subsystem or pathway that their identifiers have in BiGG, VMH, KEGG or MetaCyc, so a group may be only a fragment of its pathway.
Identifiers like nmx:NMA510612_1604 are KEGG genes, often of other species, which seem to stand in for this genome's matching genes.

1. 2-(2'-methylthio)ethylmalate hydroxymutase, EC 5.4.4.-
   2-(2'-Methylthio)ethylmalate ⇌ 3-(2'-Methylthio)ethylmalate  (cytosol)
   Genes: nmx:NMA510612_1604

2. 2-(3'-methylthio)heptylmalate hydroxymutase, EC 5.4.4.-
   2-(7'-Methylthio)heptylmalate ⇌ 3-(7'-Methylthio)heptylmalate  (cytosol)
   Genes: nmx:NMA510612_1604

3. 2-(3'-methylthio)butylmalate hydroxymutase, EC 5.4.4.-
   2-(4'-Methylthio)butylmalate ⇌ 3-(4'-Methylthio)butylmalate  (cytosol)
   Genes: nmx:NMA510612_1604

4. 2-(3'-methylthio)pentylmalate hydroxymutase, EC 5.4.4.-
   2-(5'-Methylthio)pentylmalate ⇌ 3-(5'-Methylthio)pentylmalate  (cytosol)
   Genes: nmx:NMA510612_1604

5. 2-(3'-methylthio)hexylmalate hydroxymutase, EC 5.4.4.-
   2-(6'-Methylthio)hexylmalate ⇌ 3-(6'-Methylthio)hexylmalate  (cytosol)
   Genes: nmx:NMA510612_1604

6. 2-(3'-methylthio)propylmalate hydroxymutase, EC 5.4.4.-
   2-(3'-Methylthio)propylmalate ⇌ 3-(3'-Methylthio)propylmalate  (cytosol)
   Genes: nmx:NMA510612_1604